GCA_013393365.1 (dienerlab/2026_strain_course): 1,2-dichloroethane degradation
Organism: an organism or community that the file does not name
3 reactions and 1 gene.

1. Acetaldehyde:NADP+ oxidoreductase (rxn00507_c0), EC 1.2.1.4
   H2O + NADP + Acetaldehyde -> 2 H+ + NADPH + Acetate  (cytosol)
   Genes: AP022321_1_1345
   KEGG R00711; MetaNetX MNXR95750

2. 6-Oxohexanoate:NADP oxidoreductase (rxn03455_c0), EC 1.2.1.4
   H2O + NADP + 6-Oxohexanoate <-> 2 H+ + NADPH + Adipate  (cytosol)
   Genes: AP022321_1_1345
   KEGG R05099; MetaNetX MNXR109317

3. Chloroacetaldehyde:NAD+ oxidoreductase (rxn03598_c0), EC 1.2.1.3
   H2O + NAD + 2-Chloroethanal <-> 2 H+ + NADH + Chloroacetic acid  (cytosol)
   Genes: AP022321_1_1345
   KEGG R05286; MetaNetX MNXR109457